N-Glycan biosynthesis in Yarrowia lipolytica CLIB122
Subsystem of blankName (SysBioChalmers/Yarrowia_Multifactor), a genome-scale metabolic model of Yarrowia lipolytica CLIB122. It holds 5 reactions and 10 genes.

1. alpha 1,2-mannosyltransferase (192)
   beta-D-mannosyldiacetylchitobiosyldiphosphodolichol + GDP-alpha-D-mannose -> alpha-D-mannosyl-beta-D-mannosyldiacetylchitobiosyldiphosphodolichol_C38H68N2O27P2(C5H8)n + GDP + H+_p+1  (Golgi)
   Genes: YALI0A06589g or YALI0B01672g or YALI0E01892g or YALI0F25817g

2. beta-1,4 mannosyltransferase (228)
   GDP-alpha-D-mannose + N,N'-diacetylchitobiosyldiphosphodolichol -> GDP + beta-D-mannosyldiacetylchitobiosyldiphosphodolichol  (cytoplasm)
   Genes: YALI0E34133g

3. dolichol kinase (360)
   CTP + dolichol -> H+_p+1 + CDP + dolichyl phosphate_C20H37O4P(C5H8)n  (cytoplasm)
   Genes: YALI0E18942g

4. dolichyl-phosphate D-mannosyltransferase (361)
   GDP-alpha-D-mannose [cytoplasm] + dolichyl phosphate_C20H37O4P(C5H8)n [cytoplasm] -> GDP [cytoplasm] + dolichyl D-mannosyl phosphate_C26H47O9P(C5H8)n [endoplasmic reticulum]
   Genes: YALI0D06281g

5. dolichyl-phosphate-mannose--protein mannosyltransferase (362)
   dolichyl D-mannosyl phosphate_C26H47O9P(C5H8)n -> H+_p+1 + dolichyl phosphate_C20H37O4P(C5H8)n + mannan  (endoplasmic reticulum)
   Genes: YALI0C23364g or YALI0E05929g or YALI0E15081g

Genes: YALI0A06589g, YALI0B01672g, YALI0E01892g, YALI0F25817g, YALI0E34133g, YALI0E18942g, YALI0D06281g, YALI0C23364g, YALI0E05929g, YALI0E15081g